iAalg (maureencarey/paradigm): Inorganic Ion Transport and Metabolism
Organism: an organism or community that the file does not name
3 reactions and 3 genes.
The model file names no subsystems; reactions are grouped by the subsystem or pathway that their identifiers have in BiGG, VMH, KEGG or MetaCyc, so a group may be only a fragment of its pathway.

reaction | equation | compartment | EC | gene rule | PMID
Ferroxidase | 4 Fe2+ + 4 H+ + O2 -> 4 Iron (Fe3+) + 2 H2O | cytoplasm | 1.16.3.1 | H312_00969 or H312_00970 or H312_03280 | -
Copper (Cu +1) ABC transporter (periplasm) | ATP [cytoplasm] + Cu+ [cytoplasm] + H2O [cytoplasm] -> ADP [cytoplasm] + Cu+ [extracellular] + H+ [cytoplasm] + Phosphate [cytoplasm] | several | 3.6.3.54 | - | -
Tungstate transport via ABC system (periplasm) | ATP [cytoplasm] + H2O [cytoplasm] + Tungstate [extracellular] -> ADP [cytoplasm] + H+ [cytoplasm] + Phosphate [cytoplasm] + Tungstate [cytoplasm] | several | 3.6.3.55 | - | -